Klebsiella_oxytoca_Metacyc (JunGeng/Microbiota-D3): UDP-N-acetyl-D-glucosamine biosynthesis II
Organism: Klebsiella oxytoca
4 reactions and 8 genes.

1. glucokinase;alpha-D-glucopyranose 6-kinase;ATP:D-glucose 6-phosphotransferase;hexokinase, EC 2.7.1.1, 2.7.1.2
   ATP + D-Glucose => ADP + D-glucose-6-phosphate + H+  (system)
   Genes: WP_004852938.1 or WP_009654343.1 or WP_014229533.1 or WP_025106389.1 or WP_047723136.1

2. phosphohexose isomerase;phosphoglucose isomerase;glucose-6-phosphate isomerase;Glucose-6-phosphate isomerase;glucose 6-phosphate isomerase, EC 5.3.1.9
   D-glucose-6-phosphate <=> beta-D-fructofuranose 6-phosphate  (system)
   Genes: WP_047722736.1

3. glutamine:fructose-6-phosphate amidotransferase;D-glucosamine-6-phosphate synthase;glutaminemdashfructose-6-phosphate transaminase;glucosamine:fructose-6-phosphate aminotransferase;L-glutaminemdashD-fructose-6-phosphate aminotransferase;glucosamine-fructose-6-phosphate aminotransferase, EC 2.6.1.16
   beta-D-fructofuranose 6-phosphate + L-glutamine <=> D-Glucosamine phosphate + L-glutamate  (system)
   Genes: WP_047722786.1

4. UDP-N-acetylglucosamine pyrophosphorylase;N-acetylglucosamine-1-phosphate uridylyltransferase;N-acetylglucosamine-1-phosphate uridyltransferase;UDP-N-acetylglucosamine diphosphorylase, EC 2.7.7.23
   N-acetyl-alpha-D-glucosamine 1-phosphate + H+ + UTP => diphosphate + UDP-N-acetyl-alpha-D-glucosamine  (system)
   Genes: WP_047722785.1